Glycerolipid metabolism in Atopobium minutum 10063974
Subsystem of 997872.3 (emmamglass/ProbioticsAndWomensHealth), a genome-scale metabolic model of Atopobium minutum 10063974. It holds 7 reactions and 10 genes.
The model file names no subsystems; reactions are grouped by the subsystem or pathway that their identifiers have in BiGG, VMH, KEGG or MetaCyc, so a group may be only a fragment of its pathway.
Gene identifiers with a prefix, such as hau:Haur_2956, appear to be sequence matches in KEGG and can belong to other species.

reaction | equation | compartment | EC | gene rule | PMID
rxn15667_c: Monoacylglycerol Acylhydrolase | Glyceride + H2O ⇌ Carboxylic acid + H+ + Glycerol | cytosol | 3.1.1.23, 3.1.1.79 | hau:Haur_2956 | -
rxn00762_c: Glycerol:Nad+ 2-Oxidoreductase | Glycerol + NAD ⇌ NADH + H+ + Glycerone | cytosol | 1.1.1.6 | apv:Apar_0061 | -
rxn00615_c: ATP:glycerol 3-phosphotransferase | ATP + Glycerol ⇌ ADP + H+ + Glycerol-3-phosphate | cytosol | 2.7.1.30 | pcat:Pcatena_15260 | -
rxn06850_c: Phosphatidylglycerol:Membrane-Derived-Oligosaccharide-D-Glucose Glycerophosphotransferase | Diglucosyl-diacylglycerol + Phosphatidylglycerol ⇌ Glycerophosphoglycoglycerolipid + 1,2-Diacyl-sn-glycerol | cytosol | 2.7.8.20 | esi:Exig_2763 or orn:DV701_17895 | -
rxn06139_c: ATP:1,2-diacylglycerol 3-phosphotransferase | 1,2-Diacyl-sn-glycerol + ATP ⇌ 1,2-diacyl-sn-glycerol 3-phosphate + ADP + H+ | cytosol | 2.7.1.107 | apr:Apre_0330 or pcat:Pcatena_08830 or aft:BBF96_13275 | -
rxn06219_c: UDPglucose:1,2-diacylglycerol 3-D-glucosyltransferase | UDP-glucose + 1,2-Diacyl-sn-glycerol ⇌ Glcbeta1->3acyl2Gro + UDP | cytosol | 2.4.1.157, 2.4.1.336 | olo:ADJ70_13570 | -
rxn15469_c: Digalactosyl-diacylglycerol galactohydrolase | 2,3-Di-O-acyl-1-O-(6-O-alpha-D-galactosyl-beta-D-galactosyl)-D- glycerol + H2O ⇌ MGDG + alpha-D-Galactose | cytosol | 3.2.1.22 | cgo:Corgl_1384 | -

Genes: apr:Apre_0330, pcat:Pcatena_08830, aft:BBF96_13275, apv:Apar_0061, olo:ADJ70_13570, hau:Haur_2956, esi:Exig_2763, orn:DV701_17895, cgo:Corgl_1384, pcat:Pcatena_15260